1549812.0 (lanl/friendlyNets): Synthesis and degradation of ketone bodies
Organism: Massilia sp. BSC265
3 reactions and 4 genes.
The model file names no subsystems; reactions are grouped by the subsystem or pathway that their identifiers have in BiGG, VMH, KEGG or MetaCyc, so a group may be only a fragment of its pathway.

reaction | equation | compartment | EC | gene rule | PMID
(R)-3-Hydroxybutanoate:NAD+ oxidoreductase | NAD + (R)-3-Hydroxybutanoate <-> NADH + H+ + Acetoacetate | cytosol | 1.1.1.30 | KFI08202.1 | -
succinyl-CoA:acetoacetate CoA-transferase | Succinyl-CoA + Acetoacetate <-> Succinate + Acetoacetyl-CoA | cytosol | 2.8.3.5 | KFI08197.1 or KFI08196.1 | -
(S)-3-hydroxy-3-methylglutaryl-CoA acetoacetate-lyase (acetyl-CoA-forming) | HMG-CoA <-> Acetyl-CoA + Acetoacetate | cytosol | 4.1.3.4 | KFI05305.1 | -